carveme_model (C-CoMP-STC/GEM-mit1002): Glycolysis / Gluconeogenesis
Organism: an organism or community that the file does not name
11 reactions and 6 genes.
The model file names no subsystems; reactions are grouped by the subsystem or pathway that their identifiers have in BiGG, VMH, KEGG or MetaCyc, so a group may be only a fragment of its pathway.

reaction | equation | compartment | EC | gene rule | PMID
Glucose-6-phosphate isomerase | D-Glucose 6-phosphate ⇌ D-Fructose 6-phosphate | cytosol | 5.3.1.9 | - | -
Enolase | D-Glycerate 2-phosphate ⇌ H2O + Phosphoenolpyruvate | cytosol | 4.2.1.11 | - | -
Pyruvate kinase | ADP + H+ + Phosphoenolpyruvate → ATP + Pyruvate | cytosol | 2.7.1.40 | anvio_prot_seqs_2326 | -
Pyruvate dehydrogenase | CoA + NAD+ + Pyruvate → Acetyl-CoA + CO2 + NADH | cytosol | 1.2.1.51, 1.2.4.1, 1.8.1.4, 2.3.1.12 | anvio_prot_seqs_2898 or anvio_prot_seqs_2899 | -
Phosphoenolpyruvate synthase | ATP + H2O + Pyruvate → AMP + 2 H+ + Phosphoenolpyruvate + Phosphate | cytosol | 2.7.9.2 | anvio_prot_seqs_1741 | -
Fructose-bisphosphate aldolase | D-Fructose 1,6-bisphosphate ⇌ Dihydroxyacetone phosphate + Glyceraldehyde 3-phosphate | cytosol | 4.1.2.13 | - | -
Triose-phosphate isomerase | Dihydroxyacetone phosphate ⇌ Glyceraldehyde 3-phosphate | cytosol | 5.3.1.1 | - | -
Glyceraldehyde-3-phosphate dehydrogenase | Glyceraldehyde 3-phosphate + NAD+ + Phosphate ⇌ 3-Phospho-D-glyceroyl phosphate + H+ + NADH | cytosol | 1.2.1.12, 1.2.1.59 | anvio_prot_seqs_2318 | -
Phosphoglycerate kinase | 3-Phospho-D-glycerate + ATP ⇌ 3-Phospho-D-glyceroyl phosphate + ADP | cytosol | 2.7.2.3 | anvio_prot_seqs_841 | -
Fructose-bisphosphatase | D-Fructose 1,6-bisphosphate + H2O → D-Fructose 6-phosphate + Phosphate | cytosol | 3.1.3.11 | - | -
Phosphoglycerate mutase | D-Glycerate 2-phosphate ⇌ 3-Phospho-D-glycerate | cytosol | 5.4.2.1, 5.4.2.11, 5.4.2.12 | - | -

Genes: anvio_prot_seqs_2318, anvio_prot_seqs_2898, anvio_prot_seqs_2899, anvio_prot_seqs_841, anvio_prot_seqs_1741, anvio_prot_seqs_2326